One subsystem of Gut microbiome atlas model msp_0344, a genome-scale metabolic model of [Anaerotruncus] sp. CAG:390 (metagenomic species pangenome msp_0344): 11 reactions.
The model file names no subsystems; reactions are grouped by the subsystem or pathway that their identifiers have in BiGG, VMH, KEGG or MetaCyc, so a group may be only a fragment of its pathway.

- NADPH + NH3 + 2-Oxoglutarate + H+ -> H2O + NADP + L-Glutamate in the cytosol. L-Glutamate:NADP+ oxidoreductase (deaminating) (EC 1.4.1.3, 1.4.1.4), no gene assigned.
- ATP + NH3 + L-Glutamate -> ADP + Phosphate + L-Glutamine + H+ in the cytosol. L-Glutamate:ammonia ligase (ADP-forming) (EC 6.3.1.2), no gene assigned.
- NADPH + 2-Oxoglutarate + L-Glutamine + H+ -> NADP + 2 L-Glutamate in the cytosol. L-Glutamate:NADP+ oxidoreductase (transaminating) (EC 1.4.1.13), no gene assigned.
- 2-Oxoglutarate + GABA <-> L-Glutamate + 4-Oxobutanoate in the cytosol. 4-Aminobutanoate:2-oxoglutarate aminotransferase (EC 2.6.1.19), no gene assigned.
- H2O + L-Glutamine -> NH3 + L-Glutamate in the cytosol. L-Glutamine amidohydrolase (EC 3.5.1.2, 3.5.1.38, 6.3.5.5), no gene assigned.
- L-Glutamine + D-fructose-6-phosphate -> L-Glutamate + D-Glucosamine phosphate in the cytosol. L-Glutamine:D-fructose-6-phosphate aminotransferase (hexose (EC 2.6.1.16), no gene assigned.
- H2O + O2 + L-Aspartate -> NH3 + H2O2 + Oxaloacetate in the cytosol. L-Aspartic acid:oxygen oxidoreductase (deaminating) (EC 1.4.3.2, 1.4.3.16), no gene assigned.
- ATP + NH3 + L-Aspartate -> PPi + AMP + L-Asparagine in the cytosol. L-Aspartate:ammonia ligase (AMP-forming) (EC 6.3.1.1), no gene assigned.
- H2O + L-Asparagine -> NH3 + L-Aspartate in the cytosol. L-Asparagine amidohydrolase (EC 3.5.1.1, 3.5.1.38), no gene assigned.
- ATP + L-Aspartate + Citrulline <-> PPi + AMP + L-Argininosuccinate in the cytosol. L-Citrulline:L-aspartate ligase (AMP-forming) (EC 6.3.4.5), no gene assigned.
- L-Argininosuccinate -> L-Arginine + Fumarate in the cytosol. N-(L-Argininosuccinate) arginie-lyase (EC 4.3.2.1), no gene assigned.

Subsystem: Alanine, aspartate and glutamate metabolism